CP008896 (sDiegoMart/coralme): Glycine and Serine Metabolism
Organism: an organism or community that the file does not name
7 reactions and 11 genes.
The model file names no subsystems; reactions are grouped by the subsystem or pathway that their identifiers have in BiGG, VMH, KEGG or MetaCyc, so a group may be only a fragment of its pathway.

- NAD+ + 3-Phospho-D-glycerate => H+ + NADH + 3-Phosphohydroxypyruvate in the cytosol. Phosphoglycerate dehydrogenase (EC 1.1.1.95), encoded by G_PA14_04110 [HZ99_16215]. Rhea 12641, 12642; KEGG R01513; MetaNetX MNXR102527.
- H2O + O-Phospho-L-serine => Phosphate + L-Serine in the cytosol. Phosphoserine phosphatase (L-serine) (EC 3.1.3.3), encoded by G_PA14_65560 [HZ99_20585]. Rhea 21208, 21209; KEGG R00582; MetaNetX MNXR103260.
- L-Serine + 5,6,7,8-Tetrahydrofolate <=> H2O + Glycine + 5,10-Methylenetetrahydrofolate in the cytosol. Glycine hydroxymethyltransferase, reversible (EC 2.1.2.1), encoded by G_PA14_33010 [HZ99_15385] or G_PA14_33010 [HZ99_15385] or G_PA14_60890 [HZ99_13075]. Rhea 15481, 15482; KEGG R00945; MetaNetX MNXR100142.
- NADP+ + L-Serine <=> H+ + NADPH + 2-Aminomalonate semialdehyde in the cytosol. L-serine dehydrogenase (EC 1.1.1.276, 1.1.1.313), encoded by G_PA14_64840 [HZ99_20835]. Rhea 21596, 21597; KEGG R06126; MetaNetX MNXR101242.
- L-Serine => Ammonium + Pyruvate in the cytosol. L-serine deaminase (EC 4.3.1.15, 4.3.1.17, 4.3.1.19), encoded by G_PA14_71060 [HZ99_15485] or G_PA14_33030 [HZ99_10505]. Rhea 19169, 19170; KEGG R00220, R00223; MetaNetX MNXR104339.
- H2O + O2 + Sarcosine => Hydrogen peroxide + Formaldehyde + Glycine in the cytosol. Sarcosine oxidase (EC 1.5.3.1), encoded by G_PA14_71470 [HZ99_15380] and G_PA14_71490 [HZ99_15375] and G_PA14_71500 [HZ99_15370] and G_PA14_71510 [HZ99_15365]. Rhea 13313, 13314; KEGG R00610; MetaNetX MNXR104272.
- NAD+ + (S)-2-Hydroxyglutarate <=> H+ + NADH + 2-Oxoglutarate in the cytosol. (S)-alpha-hydroxyglutarate dehydrogenase (EC 1.1.1.272, 1.1.1.399), encoded by G_PA14_04110 [HZ99_16215]. MetaNetX MNXR95630.

Genes: G_PA14_33010, G_PA14_60890, G_PA14_64840, G_PA14_04110, G_PA14_65560, G_PA14_71470, G_PA14_71490, G_PA14_71500, G_PA14_71510, G_PA14_71060, G_PA14_33030